Sulfur metabolism in Acinetobacter baumannii WM99c
Subsystem of AGORA2 Acinetobacter baumannii WM99c, a genome-scale metabolic model of Acinetobacter baumannii WM99c, version 2.01. It holds 8 reactions and 13 genes.

1. Adenosine phosphosulfate reductase (Menaquinol), EC 1.8.4.8
   Menaquinol 8 + Phosphoadenosine phosphosulfate => 2 H+ + Menaquinone 8 + adenosine 3,5-bismonophosphate(4-) + Sulfite  (cytosol)
   Genes: 945555.3.1998_12.peg or 945555.3.2624_13.peg or 945555.3.3468_12.peg

2. AMP,sulfite:(FAD) oxidoreductase, EC 1.8.99.2
   AMP + FAD + 2 H+ + Sulfite <=> 5-adenylyl sulfate(2-) + FADH2  (cytosol)
   Genes: ABWM_RS0104855 and ABWM_RS0104850
   MetaNetX MNXR85785

3. sulfite reductase (NADPH2), EC 1.8.1.2
   5 H+ + 3 NADPH + Sulfite => 3 H2O + Hydrogen sulfide + 3 NADP+  (cytosol)
   Genes: 945555.3.1593_14.peg

4. Sulfate adenyltransferase, EC 2.7.7.4
   ATP + GTP + H2O + sulfate => 5-adenylyl sulfate(2-) + GDP + phosphate + Diphosphate  (cytosol)
   Genes: ABWM_RS0112350 and ABWM_RS0112355
   MetaNetX MNXR69878

5. Taurine dioxygenase, EC 1.14.11.17
   2-Oxoglutarate + O2 + Taurine => Aminoacetaldehyde + CO2 + H+ + Sulfite + Succinate  (cytosol)
   Genes: ABWM_RS0104925
   MetaNetX MNXR69939

6. FMN-dependent monooxygenase taurine
   Reduced FMN + O2 + Taurine => Aminoacetaldehyde + FMN + H2O + H+ + Sulfite  (cytosol)
   Genes: ABWM_RS0111175
   MetaNetX MNXR82821

7. AMP,sulfite:thioredoxin-disulfide oxidoreductase(adenosine-5-phosphosulfate-forming), EC 1.8.4.10
   H2O + Phosphoadenosine phosphosulfate + Reduced thioredoxin => AMP + 2 H+ + phosphate + Sulfite + Oxidized thioredoxin  (cytosol)
   Genes: ABWM_RS0118085 and (ABWM_RS0110465 or ABWM_RS0118085)
   MetaNetX MNXR81713

8. Thioredoxin reductase (EC 1.8.1.9)
   H+ + NADPH + Oxidized thioredoxin <=> NADP+ + Reduced thioredoxin  (cytosol)
   Genes: ABWM_RS0113345
   MetaNetX MNXR84310

Genes: ABWM_RS0104855, ABWM_RS0104850, 945555.3.1998_12.peg, 945555.3.2624_13.peg, 945555.3.3468_12.peg, ABWM_RS0118085, ABWM_RS0110465, ABWM_RS0112350, ABWM_RS0112355, 945555.3.1593_14.peg, ABWM_RS0104925, ABWM_RS0111175, ABWM_RS0113345